# Biosynthesis of secondary metabolites - Dermatobacter hominis (part 1 of 3)
KEGG pathway dhi01110
Organism: Dermatobacter hominis (Prokaryotes > Bacteria > Actinomycetota > Dermatobacter)
Genes are placed on KEGG's reference pathway by orthology. The organism may not use every step.
Only part of this genome's gene assignments is listed here.
Class: Pathway map

Valine/isoleucine biosynthesis, pyruvate => valine / 2-oxobutanoate => isoleucine (module M00019, complete in this genome)
1. Pyruvate <=> (S)-2-Acetolactate. (S)-2-Acetolactate + CO2 <=> 2 Pyruvate (R00226, EC 2.2.1.6). Catalysed by acetolactate synthase I/II/III large subunit: LH044_02985, LH044_06065; acetolactate synthase I/III small subunit: ilvN (LH044_06060).
2. (S)-2-Acetolactate <=> 3-Hydroxy-3-methyl-2-oxobutanoic acid (R05071, EC 1.1.1.86). Catalysed by ketol-acid reductoisomerase: ilvC (LH044_06045).
3. 3-Hydroxy-3-methyl-2-oxobutanoic acid <=> (R)-2,3-Dihydroxy-3-methylbutanoate. (R)-2,3-Dihydroxy-3-methylbutanoate + NADP+ <=> 3-Hydroxy-3-methyl-2-oxobutanoic acid + NADPH + H+ (R04440, EC 1.1.1.86). Catalysed by ketol-acid reductoisomerase: ilvC.
* Alternative to steps 2-3: (S)-2-Acetolactate => (R)-2,3-Dihydroxy-3-methylbutanoate. (R)-2,3-Dihydroxy-3-methylbutanoate + NADP+ <=> (S)-2-Acetolactate + NADPH + H+ (R04439, EC 1.1.1.86). Catalysed by ketol-acid reductoisomerase: ilvC.
4. (R)-2,3-Dihydroxy-3-methylbutanoate <=> 3-Methyl-2-oxobutanoic acid. (R)-2,3-Dihydroxy-3-methylbutanoate <=> 3-Methyl-2-oxobutanoic acid + H2O (R04441, EC 4.2.1.9). Catalysed by dihydroxy-acid dehydratase: ilvD (LH044_06095).
5. 3-Methyl-2-oxobutanoic acid <=> L-Valine. L-Valine + 2-Oxoglutarate <=> 3-Methyl-2-oxobutanoic acid + L-Glutamate (R01214, EC 2.6.1.42). Catalysed by branched-chain amino acid aminotransferase: LH044_05910, LH044_19940.
6. New starting compound: 2-Oxobutanoate <=> (S)-2-Aceto-2-hydroxybutanoate. Pyruvate + 2-Oxobutanoate <=> (S)-2-Aceto-2-hydroxybutanoate + CO2 (R08648, EC 2.2.1.6). Catalysed by acetolactate synthase I/II/III large subunit: LH044_02985, LH044_06065; acetolactate synthase I/III small subunit: ilvN.
7. (S)-2-Aceto-2-hydroxybutanoate <=> (R)-3-Hydroxy-3-methyl-2-oxopentanoate (R05069, EC 1.1.1.86). Catalysed by ketol-acid reductoisomerase: ilvC.
8. (R)-3-Hydroxy-3-methyl-2-oxopentanoate <=> (R)-2,3-Dihydroxy-3-methylpentanoate. (R)-2,3-Dihydroxy-3-methylpentanoate + NADP+ <=> (R)-3-Hydroxy-3-methyl-2-oxopentanoate + NADPH + H+ (R05068, EC 1.1.1.86). Catalysed by ketol-acid reductoisomerase: ilvC.
9. (R)-2,3-Dihydroxy-3-methylpentanoate <=> (S)-3-Methyl-2-oxopentanoic acid. (R)-2,3-Dihydroxy-3-methylpentanoate <=> (S)-3-Methyl-2-oxopentanoic acid + H2O (R05070, EC 4.2.1.9). Catalysed by dihydroxy-acid dehydratase: ilvD.
10. (S)-3-Methyl-2-oxopentanoic acid <=> L-Isoleucine. L-Isoleucine + 2-Oxoglutarate <=> (S)-3-Methyl-2-oxopentanoic acid + L-Glutamate (R02199, EC 2.6.1.42). Catalysed by branched-chain amino acid aminotransferase: LH044_05910, LH044_19940.

Histidine biosynthesis, PRPP => histidine (module M00026, complete in this genome)
1. 5-Phospho-alpha-D-ribose 1-diphosphate <=> 1-(5-Phospho-D-ribosyl)-ATP. 1-(5-Phospho-D-ribosyl)-ATP + Diphosphate <=> ATP + 5-Phospho-alpha-D-ribose 1-diphosphate (R01071, EC 2.4.2.17). Catalysed by ATP phosphoribosyltransferase: hisG (LH044_01455).
2. 1-(5-Phospho-D-ribosyl)-ATP <=> Phosphoribosyl-AMP. 1-(5-Phospho-D-ribosyl)-ATP + H2O <=> Phosphoribosyl-AMP + Diphosphate (R04035, EC 3.6.1.31). Catalysed by phosphoribosyl-AMP cyclohydrolase / phosphoribosyl-ATP pyrophosphohydrolase: hisI (LH044_00510).
3. Phosphoribosyl-AMP <=> 5-(5-Phospho-D-ribosylaminoformimino)-1-(5-phosphoribosyl)-imidazole-4-carboxamide. Phosphoribosyl-AMP + H2O <=> 5-(5-Phospho-D-ribosylaminoformimino)-1-(5-phosphoribosyl)-imidazole-4-carboxamide (R04037, EC 3.5.4.19). Catalysed by phosphoribosyl-AMP cyclohydrolase / phosphoribosyl-ATP pyrophosphohydrolase: hisI.
4. 5-(5-Phospho-D-ribosylaminoformimino)-1-(5-phosphoribosyl)-imidazole-4-carboxamide <=> N-(5'-Phospho-D-1'-ribulosylformimino)-5-amino-1-(5''-phospho-D-ribosyl)-4-imidazolecarboxamide (R04640, EC 5.3.1.16). Catalysed by phosphoribosylformimino-5-aminoimidazole carboxamide ribotide isomerase: hisA (LH044_00475).
5. N-(5'-Phospho-D-1'-ribulosylformimino)-5-amino-1-(5''-phospho-D-ribosyl)-4-imidazolecarboxamide <=> D-erythro-1-(Imidazol-4-yl)glycerol 3-phosphate. N-(5'-Phospho-D-1'-ribulosylformimino)-5-amino-1-(5''-phospho-D-ribosyl)-4-imidazolecarboxamide + L-Glutamine <=> D-erythro-1-(Imidazol-4-yl)glycerol 3-phosphate + 1-(5'-Phosphoribosyl)-5-amino-4-imidazolecarboxamide + L-Glutamate (R04558, EC 4.3.2.10). Catalysed by imidazole glycerol-phosphate synthase subunit HisF: hisF (LH044_00480); imidazole glycerol-phosphate synthase subunit HisH: hisH (LH044_00470).
6. D-erythro-1-(Imidazol-4-yl)glycerol 3-phosphate <=> 3-(Imidazol-4-yl)-2-oxopropyl phosphate. D-erythro-1-(Imidazol-4-yl)glycerol 3-phosphate <=> 3-(Imidazol-4-yl)-2-oxopropyl phosphate + H2O (R03457, EC 4.2.1.19). Catalysed by imidazoleglycerol-phosphate dehydratase: hisB (LH044_00465).
7. 3-(Imidazol-4-yl)-2-oxopropyl phosphate <=> L-Histidinol phosphate. L-Histidinol phosphate + 2-Oxoglutarate <=> 3-(Imidazol-4-yl)-2-oxopropyl phosphate + L-Glutamate (R03243, EC 2.6.1.9). Catalysed by histidinol-phosphate aminotransferase: hisC (LH044_00460).
8. L-Histidinol phosphate <=> L-Histidinol. L-Histidinol phosphate + H2O <=> L-Histidinol + Orthophosphate (R03013, EC 3.1.3.15). Catalysed by histidinol-phosphatase: LH044_13405.
9. L-Histidinol <=> L-Histidinal. L-Histidinol + NAD+ <=> L-Histidinal + NADH + H+ (R03012, EC 1.1.1.23). Catalysed by histidinol dehydrogenase: hisD (LH044_00455).
10. L-Histidinal <=> L-Histidine. L-Histidinal + H2O + NAD+ <=> L-Histidine + NADH + H+ (R01163, EC 1.1.1.23). Catalysed by histidinol dehydrogenase: hisD.

C5 isoprenoid biosynthesis, non-mevalonate pathway (module M00096, complete in this genome)
1. D-Glyceraldehyde 3-phosphate + Pyruvate <=> 1-Deoxy-D-xylulose 5-phosphate. Pyruvate + D-Glyceraldehyde 3-phosphate <=> 1-Deoxy-D-xylulose 5-phosphate + CO2 (R05636, EC 2.2.1.7). Catalysed by 1-deoxy-D-xylulose-5-phosphate synthase: dxs (LH044_16085).
2. 1-Deoxy-D-xylulose 5-phosphate <=> 2-C-Methyl-D-erythritol 4-phosphate. 2-C-Methyl-D-erythritol 4-phosphate + NADP+ <=> 1-Deoxy-D-xylulose 5-phosphate + NADPH + H+ (R05688, EC 1.1.1.267). Catalysed by 1-deoxy-D-xylulose-5-phosphate reductoisomerase: dxr (LH044_04835).
3. 2-C-Methyl-D-erythritol 4-phosphate <=> 4-(Cytidine 5'-diphospho)-2-C-methyl-D-erythritol. 2-C-Methyl-D-erythritol 4-phosphate + CTP <=> 4-(Cytidine 5'-diphospho)-2-C-methyl-D-erythritol + Diphosphate (R05633, EC 2.7.7.60). Catalysed by 2-C-methyl-D-erythritol 4-phosphate cytidylyltransferase: LH044_14115.
4. 4-(Cytidine 5'-diphospho)-2-C-methyl-D-erythritol <=> 2-Phospho-4-(cytidine 5'-diphospho)-2-C-methyl-D-erythritol. 4-(Cytidine 5'-diphospho)-2-C-methyl-D-erythritol + ATP <=> 2-Phospho-4-(cytidine 5'-diphospho)-2-C-methyl-D-erythritol + ADP (R05634, EC 2.7.1.148). Catalysed by 4-diphosphocytidyl-2-C-methyl-D-erythritol kinase: LH044_09245.
5. 2-Phospho-4-(cytidine 5'-diphospho)-2-C-methyl-D-erythritol <=> 2-C-Methyl-D-erythritol 2,4-cyclodiphosphate. 2-Phospho-4-(cytidine 5'-diphospho)-2-C-methyl-D-erythritol <=> 2-C-Methyl-D-erythritol 2,4-cyclodiphosphate + CMP (R05637, EC 4.6.1.12). Catalysed by 2-C-methyl-D-erythritol 2,4-cyclodiphosphate synthase: ispF (LH044_14120).
6. 2-C-Methyl-D-erythritol 2,4-cyclodiphosphate <=> 1-Hydroxy-2-methyl-2-butenyl 4-diphosphate. 2-C-Methyl-D-erythritol 2,4-cyclodiphosphate + 2 Reduced ferredoxin <=> 1-Hydroxy-2-methyl-2-butenyl 4-diphosphate + H2O + 2 Oxidized ferredoxin (R08689, EC 1.17.7.1). Catalysed by (E)-4-hydroxy-3-methylbut-2-enyl-diphosphate synthase: ispG (LH044_04825). Alternatively: 1-Hydroxy-2-methyl-2-butenyl 4-diphosphate + H2O + Oxidized flavodoxin <=> 2-C-Methyl-D-erythritol 2,4-cyclodiphosphate + Reduced flavodoxin (R10859, EC 1.17.7.3). Catalysed by (E)-4-hydroxy-3-methylbut-2-enyl-diphosphate synthase: ispG.
7. 1-Hydroxy-2-methyl-2-butenyl 4-diphosphate <=> Isopentenyl diphosphate. 1-Hydroxy-2-methyl-2-butenyl 4-diphosphate + 2 Reduced ferredoxin + 2 H+ <=> Isopentenyl diphosphate + 2 Oxidized ferredoxin + H2O (R05884, EC 1.17.7.4). Catalysed by 4-hydroxy-3-methylbut-2-en-1-yl diphosphate reductase: ispH (LH044_01720).
8. Isopentenyl diphosphate <=> Dimethylallyl diphosphate (R01123, EC 5.3.3.2). Catalysed by isopentenyl-diphosphate Delta-isomerase: idi (LH044_16540).

Tryptophan biosynthesis, chorismate => tryptophan (module M00023, complete in this genome)
1. Chorismate <=> Anthranilate. Chorismate + Ammonia <=> Anthranilate + Pyruvate + H2O (R00985, EC 4.1.3.27). Catalysed by anthranilate synthase component I: LH044_00515; anthranilate synthase component II: LH044_12930. Alternatively: Chorismate + L-Glutamine <=> Anthranilate + Pyruvate + L-Glutamate (R00986, EC 4.1.3.27). Catalysed by anthranilate synthase component I: LH044_00515; anthranilate synthase component II: LH044_12930.
2. Anthranilate <=> N-(5-Phospho-D-ribosyl)anthranilate. N-(5-Phospho-D-ribosyl)anthranilate + Diphosphate <=> Anthranilate + 5-Phospho-alpha-D-ribose 1-diphosphate (R01073, EC 2.4.2.18). Catalysed by anthranilate phosphoribosyltransferase: trpD (LH044_21770).
3. N-(5-Phospho-D-ribosyl)anthranilate <=> 1-(2-Carboxyphenylamino)-1-deoxy-D-ribulose 5-phosphate (R03509, EC 5.3.1.24). Catalysed by phosphoribosylanthranilate isomerase: LH044_00550.
4. 1-(2-Carboxyphenylamino)-1-deoxy-D-ribulose 5-phosphate <=> Indoleglycerol phosphate. 1-(2-Carboxyphenylamino)-1-deoxy-D-ribulose 5-phosphate <=> Indoleglycerol phosphate + CO2 + H2O (R03508, EC 4.1.1.48). Catalysed by indole-3-glycerol phosphate synthase: LH044_00545.
5. Indoleglycerol phosphate <=> L-Tryptophan. L-Serine + Indoleglycerol phosphate <=> L-Tryptophan + D-Glyceraldehyde 3-phosphate + H2O (R02722, EC 4.2.1.20). Catalysed by tryptophan synthase alpha chain: trpA (LH044_00560); tryptophan synthase beta chain: trpB (LH044_00555).

Threonine biosynthesis, aspartate => homoserine => threonine (module M00018, complete in this genome)
1. L-Aspartate <=> 4-Phospho-L-aspartate. ATP + L-Aspartate <=> ADP + 4-Phospho-L-aspartate (R00480, EC 2.7.2.4). Catalysed by aspartate kinase: LH044_13680.
2. 4-Phospho-L-aspartate <=> L-Aspartate 4-semialdehyde. L-Aspartate 4-semialdehyde + Orthophosphate + NADP+ <=> 4-Phospho-L-aspartate + NADPH + H+ (R02291, EC 1.2.1.11). Catalysed by aspartate-semialdehyde dehydrogenase: LH044_13690.
3. L-Aspartate 4-semialdehyde <=> L-Homoserine. L-Homoserine + NAD+ <=> L-Aspartate 4-semialdehyde + NADH + H+ (R01773, EC 1.1.1.3). Catalysed by homoserine dehydrogenase: LH044_06745. Alternatively: L-Homoserine + NADP+ <=> L-Aspartate 4-semialdehyde + NADPH + H+ (R01775, EC 1.1.1.3). Catalysed by homoserine dehydrogenase: LH044_06745.
4. L-Homoserine <=> O-Phospho-L-homoserine. ATP + L-Homoserine <=> ADP + O-Phospho-L-homoserine (R01771, EC 2.7.1.39). Catalysed by homoserine kinase: LH044_06040.
5. O-Phospho-L-homoserine <=> L-Threonine. O-Phospho-L-homoserine + H2O <=> L-Threonine + Orthophosphate (R01466, EC 4.2.3.1). Catalysed by threonine synthase: thrC (LH044_06740).

Lycopene biosynthesis, geranylgeranyl-PP => lycopene (module M00097, complete in this genome)
1. Geranylgeranyl diphosphate <=> Prephytoene diphosphate. 2 Geranylgeranyl diphosphate <=> Diphosphate + Prephytoene diphosphate (R02065, EC 2.5.1.32). Catalysed by 15-cis-phytoene synthase: LH044_16560.
2. Prephytoene diphosphate <=> 15-cis-Phytoene. Prephytoene diphosphate <=> Diphosphate + 15-cis-Phytoene (R04218, EC 2.5.1.32). Catalysed by 15-cis-phytoene synthase: LH044_16560.
3. 15-cis-Phytoene <=> 15,9'-dicis-Phytofluene. Reaction R09653.
4. 15,9'-dicis-Phytofluene <=> 9,15,9'-tricis-zeta-Carotene. Reaction R09654.
5. 9,15,9'-tricis-zeta-Carotene <=> 9,9'-dicis-zeta-Carotene. Reaction R09655.
6. 9,9'-dicis-zeta-Carotene <=> 7,9,9'-tricis-Neurosporene. Reaction R09656.
7. 7,9,9'-tricis-Neurosporene <=> 7,9,7',9'-tetracis-Lycopene. Reaction R09658.
8. 7,9,7',9'-tetracis-Lycopene <=> Lycopene. Reaction R07512.
9. From the product of step 2: 15-cis-Phytoene <=> all-trans-Phytofluene. 15-cis-Phytoene + Acceptor <=> all-trans-Phytofluene + Reduced acceptor (R09692, EC 1.3.99.28, 1.3.99.29, 1.3.99.31). Catalysed by phytoene desaturase: crtI (LH044_16565).
10. all-trans-Phytofluene <=> all-trans-zeta-Carotene. all-trans-Phytofluene + Acceptor <=> all-trans-zeta-Carotene + Reduced acceptor (R04787, EC 1.3.99.28, 1.3.99.29, 1.3.99.31). Catalysed by phytoene desaturase: crtI.
11. all-trans-zeta-Carotene <=> all-trans-Neurosporene. all-trans-zeta-Carotene + Reduced acceptor + Oxygen <=> all-trans-Neurosporene + 2 H2O + Acceptor (R04798, EC 1.3.99.26, 1.3.99.28, 1.3.99.31). Catalysed by phytoene desaturase: crtI.
12. all-trans-Neurosporene <=> Lycopene. all-trans-Neurosporene + Reduced acceptor + Oxygen <=> Lycopene + Acceptor + 2 H2O (R04800, EC 1.3.99.26, 1.3.99.31). Catalysed by phytoene desaturase: crtI.

Pantothenate biosynthesis, valine/L-aspartate => pantothenate (module M00119, complete in this genome)
1. L-Valine <=> 3-Methyl-2-oxobutanoic acid. Reaction R01214 (LH044_05910, LH044_19940), as in step 5 of module M00019.
2. 3-Methyl-2-oxobutanoic acid <=> 2-Dehydropantoate. 5,10-Methylenetetrahydrofolate + 3-Methyl-2-oxobutanoic acid + H2O <=> Tetrahydrofolate + 2-Dehydropantoate (R01226, EC 2.1.2.11). Catalysed by 3-methyl-2-oxobutanoate hydroxymethyltransferase: panB (LH044_13585).
3. 2-Dehydropantoate <=> (R)-Pantoate. (R)-Pantoate + NADP+ <=> 2-Dehydropantoate + NADPH + H+ (R02472, EC 1.1.1.169). Catalysed by 2-dehydropantoate 2-reductase: LH044_04005, LH044_05825.
4. New starting compound: L-Aspartate <=> beta-Alanine. L-Aspartate <=> beta-Alanine + CO2 (R00489, EC 4.1.1.11, 4.1.1.15). Catalysed by aspartate 1-decarboxylase: LH044_15960; glutamate decarboxylase: LH044_05445.
5. (R)-Pantoate + beta-Alanine <=> Pantothenate. ATP + (R)-Pantoate + beta-Alanine <=> AMP + Diphosphate + Pantothenate (R02473, EC 6.3.2.1). Catalysed by pantoate--beta-alanine ligase: panC (LH044_14030).

Leucine biosynthesis, 2-oxoisovalerate => 2-oxoisocaproate (module M00432, complete in this genome)
1. 3-Methyl-2-oxobutanoic acid + Acetyl-CoA <=> alpha-Isopropylmalate. alpha-Isopropylmalate + CoA <=> Acetyl-CoA + 3-Methyl-2-oxobutanoic acid + H2O (R01213, EC 2.3.3.13). Catalysed by 2-isopropylmalate synthase: cimA (LH044_05905), leuA (LH044_18980).
2. alpha-Isopropylmalate <=> (2R,3S)-3-Isopropylmalate. alpha-Isopropylmalate <=> 2-Isopropylmaleate + H2O (R03968, EC 4.2.1.33). Catalysed by 3-isopropylmalate/(R)-2-methylmalate dehydratase large subunit: leuC (LH044_05945); 3-isopropylmalate/(R)-2-methylmalate dehydratase small subunit: leuD (LH044_05950). Then: (2R,3S)-3-Isopropylmalate <=> 2-Isopropylmaleate + H2O (R04001, EC 4.2.1.33). Catalysed by 3-isopropylmalate/(R)-2-methylmalate dehydratase large subunit: leuC; 3-isopropylmalate/(R)-2-methylmalate dehydratase small subunit: leuD.
3. (2R,3S)-3-Isopropylmalate => 4-Methyl-2-oxopentanoate. (2R,3S)-3-Isopropylmalate + NAD+ <=> (2S)-2-Isopropyl-3-oxosuccinate + NADH + H+ (R04426, EC 1.1.1.85). Catalysed by 3-isopropylmalate dehydrogenase: LH044_05915. Then: 4-Methyl-2-oxopentanoate + CO2 <=> (2S)-2-Isopropyl-3-oxosuccinate (R01652). Non-enzymatic.

dTDP-L-Rha biosynthesis, Glc-1P => dTDP-L-Rha (module M00793, complete in this genome)
1. D-Glucose 1-phosphate <=> dTDP-glucose. dTTP + D-Glucose 1-phosphate <=> Diphosphate + dTDP-glucose (R02328, EC 2.7.7.24). Catalysed by glucose-1-phosphate thymidylyltransferase: LH044_19855.
2. dTDP-glucose <=> dTDP-4-oxo-6-deoxy-D-glucose. dTDP-glucose <=> dTDP-4-oxo-6-deoxy-D-glucose + H2O (R06513, EC 4.2.1.46). Catalysed by dTDP-glucose 4,6-dehydratase: rfbB (LH044_19865).
3. dTDP-4-oxo-6-deoxy-D-glucose <=> dTDP-4-dehydro-beta-L-rhamnose (R06514, EC 5.1.3.13). Catalysed by dTDP-4-dehydrorhamnose 3,5-epimerase: LH044_19860.
4. dTDP-4-dehydro-beta-L-rhamnose <=> dTDP-L-rhamnose. dTDP-L-rhamnose + NADP+ <=> dTDP-4-dehydro-beta-L-rhamnose + NADPH + H+ (R02777, EC 1.1.1.133). Catalysed by dTDP-4-dehydrorhamnose reductase: LH044_05275, rfbD (LH044_19870).

C10-C20 isoprenoid biosynthesis, bacteria (module M00364, complete in this genome)
1. Dimethylallyl diphosphate + Isopentenyl diphosphate <=> Geranyl diphosphate. Dimethylallyl diphosphate + Isopentenyl diphosphate <=> Diphosphate + Geranyl diphosphate (R01658, EC 2.5.1.1). Catalysed by geranylgeranyl diphosphate synthase, type I: LH044_16570.
2. Geranyl diphosphate + Isopentenyl diphosphate <=> trans,trans-Farnesyl diphosphate. Geranyl diphosphate + Isopentenyl diphosphate <=> Diphosphate + trans,trans-Farnesyl diphosphate (R02003, EC 2.5.1.10). Catalysed by geranylgeranyl diphosphate synthase, type I: LH044_16570.
3. trans,trans-Farnesyl diphosphate + Isopentenyl diphosphate <=> Geranylgeranyl diphosphate. trans,trans-Farnesyl diphosphate + Isopentenyl diphosphate <=> Diphosphate + Geranylgeranyl diphosphate (R02061, EC 2.5.1.29). Catalysed by geranylgeranyl diphosphate synthase, type I: LH044_16570.

Heme biosynthesis, plants and bacteria, glutamate => heme (module M00121, partly present)
1. L-Glutamate <=> L-Glutamyl-tRNA(Glu). tRNA(Glu) + L-Glutamate + ATP <=> L-Glutamyl-tRNA(Glu) + Diphosphate + AMP (R05578, EC 6.1.1.17). Catalysed by glutamyl-tRNA synthetase: gltX (LH044_05890), gluQRS (LH044_12145).
2. L-Glutamyl-tRNA(Glu) <=> (S)-4-Amino-5-oxopentanoate. L-Glutamyl-tRNA(Glu) + NADPH + H+ <=> (S)-4-Amino-5-oxopentanoate + tRNA(Glu) + NADP+ (R04109, EC 1.2.1.70). Catalysed by glutamyl-tRNA reductase: LH044_11640.
3. (S)-4-Amino-5-oxopentanoate <=> 5-Aminolevulinate. 5-Aminolevulinate <=> (S)-4-Amino-5-oxopentanoate (R02272, EC 5.4.3.8). Catalysed by glutamate-1-semialdehyde 2,1-aminomutase: LH044_09055, LH044_11615, LH044_19750.
4. 5-Aminolevulinate <=> Porphobilinogen. 2 5-Aminolevulinate <=> Porphobilinogen + 2 H2O (R00036, EC 4.2.1.24). Catalysed by porphobilinogen synthase: hemB (LH044_11620).
5. Porphobilinogen <=> Hydroxymethylbilane. 4 Porphobilinogen + H2O <=> Hydroxymethylbilane + 4 Ammonia (R00084, EC 2.5.1.61). Catalysed by hydroxymethylbilane synthase: hemC (LH044_11635).
6. Hydroxymethylbilane <=> Uroporphyrinogen III. Hydroxymethylbilane <=> Uroporphyrinogen III + H2O (R03165, EC 4.2.1.75). Catalysed by uroporphyrinogen-III synthase: LH044_17650; uroporphyrinogen III methyltransferase / synthase: cobA (LH044_11630).
7. Uroporphyrinogen III <=> Coproporphyrinogen III. Uroporphyrinogen III <=> Coproporphyrinogen III + 4 CO2 (R03197, EC 4.1.1.37). Catalysed by uroporphyrinogen decarboxylase: hemE (LH044_14895).
8. Coproporphyrinogen III <=> Protoporphyrinogen IX. Reaction R03220 or R06895.
9. Protoporphyrinogen IX <=> Protoporphyrin. Protoporphyrinogen IX + 3 Oxygen <=> Protoporphyrin + 3 Hydrogen peroxide (R03222, EC 1.3.3.4). Catalysed by protoporphyrinogen/coproporphyrinogen III oxidase: hemG (LH044_14885).
10. Protoporphyrin <=> Heme. Protoporphyrin + Fe2+ <=> Heme + 2 H+ (R00310, EC 4.98.1.1). Catalysed by protoporphyrin/coproporphyrin ferrochelatase: hemH (LH044_14890).

Riboflavin biosynthesis, plants and bacteria, GTP => riboflavin/FMN/FAD (module M00125, partly present)
1. GTP <=> 2,5-Diamino-6-(5-phospho-D-ribosylamino)pyrimidin-4(3H)-one. GTP + 4 H2O <=> Formate + 2,5-Diamino-6-(5-phospho-D-ribosylamino)pyrimidin-4(3H)-one + 2 Orthophosphate (R00425, EC 3.5.4.25). Catalysed by 3,4-dihydroxy 2-butanone 4-phosphate synthase / GTP cyclohydrolase II: LH044_01425.
2. 2,5-Diamino-6-(5-phospho-D-ribosylamino)pyrimidin-4(3H)-one <=> 5-Amino-6-(5'-phosphoribosylamino)uracil. 2,5-Diamino-6-(5-phospho-D-ribosylamino)pyrimidin-4(3H)-one + H2O <=> 5-Amino-6-(5'-phosphoribosylamino)uracil + Ammonia (R03459, EC 3.5.4.26). Catalysed by diaminohydroxyphosphoribosylaminopyrimidine deaminase / 5-amino-6-(5-phosphoribosylamino)uracil reductase: ribD (LH044_01415).
3. 5-Amino-6-(5'-phosphoribosylamino)uracil <=> 5-Amino-6-(5'-phospho-D-ribitylamino)uracil. 5-Amino-6-(5'-phospho-D-ribitylamino)uracil + NADP+ <=> 5-Amino-6-(5'-phosphoribosylamino)uracil + NADPH + H+ (R03458, EC 1.1.1.193). Catalysed by diaminohydroxyphosphoribosylaminopyrimidine deaminase / 5-amino-6-(5-phosphoribosylamino)uracil reductase: ribD.
4. 5-Amino-6-(5'-phospho-D-ribitylamino)uracil <=> 5-Amino-6-(1-D-ribitylamino)uracil. Reaction R07280.
5. New starting compound: D-Ribulose 5-phosphate <=> L-3,4-Dihydroxybutan-2-one 4-phosphate. D-Ribulose 5-phosphate <=> L-3,4-Dihydroxybutan-2-one 4-phosphate + Formate (R07281, EC 4.1.99.12). Catalysed by 3,4-dihydroxy 2-butanone 4-phosphate synthase / GTP cyclohydrolase II: LH044_01425.
6. 5-Amino-6-(1-D-ribitylamino)uracil + L-3,4-Dihydroxybutan-2-one 4-phosphate <=> 6,7-Dimethyl-8-(D-ribityl)lumazine. 5-Amino-6-(1-D-ribitylamino)uracil + L-3,4-Dihydroxybutan-2-one 4-phosphate <=> 6,7-Dimethyl-8-(D-ribityl)lumazine + 2 H2O + Orthophosphate (R04457, EC 2.5.1.78). Catalysed by 6,7-dimethyl-8-ribityllumazine synthase: ribH (LH044_01430).
7. 6,7-Dimethyl-8-(D-ribityl)lumazine <=> Riboflavin. 2 6,7-Dimethyl-8-(D-ribityl)lumazine <=> Riboflavin + 5-Amino-6-(1-D-ribitylamino)uracil (R00066, EC 2.5.1.9). Catalysed by riboflavin synthase: LH044_01420.
8. Riboflavin <=> FMN. ATP + Riboflavin <=> ADP + FMN (R00549, EC 2.7.1.26). Catalysed by riboflavin kinase / FMN adenylyltransferase: LH044_04755.
9. FMN <=> FAD. ATP + FMN <=> Diphosphate + FAD (R00161, EC 2.7.7.2). Catalysed by riboflavin kinase / FMN adenylyltransferase: LH044_04755.

Lysine biosynthesis, DAP aminotransferase pathway, aspartate => lysine (module M00527, partly present)
1. L-Aspartate <=> 4-Phospho-L-aspartate. Reaction R00480 (LH044_13680), as in step 1 of module M00018.
2. 4-Phospho-L-aspartate <=> L-Aspartate 4-semialdehyde. Reaction R02291 (LH044_13690), as in step 2 of module M00018.
3. L-Aspartate 4-semialdehyde <=> (2S,4S)-4-Hydroxy-2,3,4,5-tetrahydrodipicolinate. L-Aspartate 4-semialdehyde + Pyruvate <=> (2S,4S)-4-Hydroxy-2,3,4,5-tetrahydrodipicolinate + H2O (R10147, EC 4.3.3.7). Catalysed by 4-hydroxy-tetrahydrodipicolinate synthase: dapA (LH044_04680).
4. (2S,4S)-4-Hydroxy-2,3,4,5-tetrahydrodipicolinate <=> 2,3,4,5-Tetrahydrodipicolinate. 2,3,4,5-Tetrahydrodipicolinate + NAD+ + H2O <=> (2S,4S)-4-Hydroxy-2,3,4,5-tetrahydrodipicolinate + NADH + H+ (R04198, EC 1.17.1.8). Catalysed by 4-hydroxy-tetrahydrodipicolinate reductase: dapB (LH044_04720), LH044_08290. Alternatively: 2,3,4,5-Tetrahydrodipicolinate + NADP+ + H2O <=> (2S,4S)-4-Hydroxy-2,3,4,5-tetrahydrodipicolinate + NADPH + H+ (R04199, EC 1.17.1.8). Catalysed by 4-hydroxy-tetrahydrodipicolinate reductase: dapB, LH044_08290.
5. 2,3,4,5-Tetrahydrodipicolinate <=> LL-2,6-Diaminoheptanedioate. Reaction R07613.
6. LL-2,6-Diaminoheptanedioate <=> meso-2,6-Diaminoheptanedioate (R02735, EC 5.1.1.7). Catalysed by diaminopimelate epimerase: dapF (LH044_04585).
7. meso-2,6-Diaminoheptanedioate <=> L-Lysine. meso-2,6-Diaminoheptanedioate <=> L-Lysine + CO2 (R00451, EC 4.1.1.20). Catalysed by diaminopimelate decarboxylase: lysA (LH044_06750).

Menaquinone biosynthesis, chorismate (+ polyprenyl-PP) => menaquinol (module M00116, partly present)
1. Chorismate <=> Isochorismate (R01717, EC 5.4.4.2). Catalysed by isochorismate synthase: LH044_00385.
2. Isochorismate <=> 2-Succinyl-5-enolpyruvyl-6-hydroxy-3-cyclohexene-1-carboxylate. Isochorismate + 2-Oxoglutarate <=> 2-Succinyl-5-enolpyruvyl-6-hydroxy-3-cyclohexene-1-carboxylate + CO2 (R08165, EC 2.2.1.9). Catalysed by 2-succinyl-5-enolpyruvyl-6-hydroxy-3-cyclohexene-1-carboxylate synthase: menD (LH044_00375).
3. 2-Succinyl-5-enolpyruvyl-6-hydroxy-3-cyclohexene-1-carboxylate <=> (1R,6R)-6-Hydroxy-2-succinylcyclohexa-2,4-diene-1-carboxylate. 2-Succinyl-5-enolpyruvyl-6-hydroxy-3-cyclohexene-1-carboxylate <=> (1R,6R)-6-Hydroxy-2-succinylcyclohexa-2,4-diene-1-carboxylate + Pyruvate (R08166, EC 4.2.99.20). Catalysed by 2-succinyl-6-hydroxy-2,4-cyclohexadiene-1-carboxylate synthase: LH044_00370, LH044_16095.
4. (1R,6R)-6-Hydroxy-2-succinylcyclohexa-2,4-diene-1-carboxylate <=> 2-Succinylbenzoate. Reaction R04031.
5. 2-Succinylbenzoate <=> 2-Succinylbenzoyl-CoA. ATP + 2-Succinylbenzoate + CoA <=> AMP + Diphosphate + 2-Succinylbenzoyl-CoA (R04030, EC 6.2.1.26). Catalysed by o-succinylbenzoate---CoA ligase: LH044_00350.
6. 2-Succinylbenzoyl-CoA <=> 1,4-Dihydroxy-2-naphthoyl-CoA. 2-Succinylbenzoyl-CoA <=> 1,4-Dihydroxy-2-naphthoyl-CoA + H2O (R07263, EC 4.1.3.36). Catalysed by naphthoate synthase: LH044_18790.
7. 1,4-Dihydroxy-2-naphthoyl-CoA <=> 1,4-Dihydroxy-2-naphthoate. Reaction R07262.
8. 1,4-Dihydroxy-2-naphthoate + all-trans-Polyprenyl diphosphate <=> Demethylmenaquinol. all-trans-Polyprenyl diphosphate + 1,4-Dihydroxy-2-naphthoate <=> Demethylmenaquinol + Diphosphate + CO2 (R10757, EC 2.5.1.74). Catalysed by 1,4-dihydroxy-2-naphthoate polyprenyltransferase: LH044_00365.
9. Demethylmenaquinol <=> Menaquinol. Demethylmenaquinol + S-Adenosyl-L-methionine <=> Menaquinol + S-Adenosyl-L-homocysteine (R09736, EC 2.1.1.163). Catalysed by demethylmenaquinone methyltransferase / 2-methoxy-6-polyprenyl-1,4-benzoquinol methylase: LH044_00390.

Shikimate pathway, phosphoenolpyruvate + erythrose-4P => chorismate (module M00022, partly present)
1. Phosphoenolpyruvate + D-Erythrose 4-phosphate <=> 2-Dehydro-3-deoxy-D-arabino-heptonate 7-phosphate. Phosphoenolpyruvate + D-Erythrose 4-phosphate + H2O <=> 2-Dehydro-3-deoxy-D-arabino-heptonate 7-phosphate + Orthophosphate (R01826, EC 2.5.1.54). Catalysed by 3-deoxy-7-phosphoheptulonate synthase: LH044_20805.
2. 2-Dehydro-3-deoxy-D-arabino-heptonate 7-phosphate <=> 3-Dehydroquinate. Reaction R03083.
3. 3-Dehydroquinate <=> 3-Dehydroshikimate. 3-Dehydroquinate <=> 3-Dehydroshikimate + H2O (R03084, EC 4.2.1.10). Catalysed by 3-dehydroquinate dehydratase II: LH044_01300.
4. 3-Dehydroshikimate <=> Shikimate. Reaction R02413.
5. Shikimate <=> Shikimate 3-phosphate. ATP + Shikimate <=> ADP + Shikimate 3-phosphate (R02412, EC 2.7.1.71). Catalysed by shikimate kinase: LH044_01290.
6. Shikimate 3-phosphate <=> 5-O-(1-Carboxyvinyl)-3-phosphoshikimate. Phosphoenolpyruvate + Shikimate 3-phosphate <=> Orthophosphate + 5-O-(1-Carboxyvinyl)-3-phosphoshikimate (R03460, EC 2.5.1.19). Catalysed by 3-phosphoshikimate 1-carboxyvinyltransferase: aroA (LH044_01700).
7. 5-O-(1-Carboxyvinyl)-3-phosphoshikimate <=> Chorismate. 5-O-(1-Carboxyvinyl)-3-phosphoshikimate <=> Chorismate + Orthophosphate (R01714, EC 4.2.3.5). Catalysed by chorismate synthase: aroC (LH044_04265), LH044_18955.

Ornithine-ammonia cycle (module M00978, partly present)
1. Ammonia <=> L-Glutamine. ATP + L-Glutamate + Ammonia <=> ADP + Orthophosphate + L-Glutamine (R00253, EC 6.3.1.2). Catalysed by glutamine synthetase: LH044_02950, LH044_13820, LH044_13825.
2. L-Glutamine <=> Carbamoyl phosphate. 2 ATP + L-Glutamine + HCO3- + H2O <=> 2 ADP + Orthophosphate + L-Glutamate + Carbamoyl phosphate (R00575, EC 6.3.5.5). Catalysed by carbamoyl-phosphate synthase large subunit: carB (LH044_01345); carbamoyl-phosphate synthase small subunit: carA (LH044_01335).
